One subsystem of Oscillatoria-nigro-viridis (paromita98/RECONSTRUCTION-OF-GENOME-SCALE-METABOLIC-MODEL), a genome-scale metabolic model of an organism or community that the file does not name: 79 reactions and 7 genes.

- H2O + NADP + 2,5-Dioxopentanoate <=> 2 H+ + 2-Oxoglutarate + NADPH in the cytosol. 2,5-dioxopentanoate:NADP+ 5-oxidoreductase (EC 1.2.1.3, 1.1.1.70), encoded by NC_019729_1_3263747_3262245 or NC_019729_1_6496397_6495135 or NC_019729_1_976207_977715. KEGG R00264; MetaNetX MNXR106443.
- NAD + Ethanol <=> H+ + NADH + Acetaldehyde in the cytosol. Ethanol:NAD+ oxidoreductase (EC 1.1.1.1), encoded by NC_019729_1_6436876_6439458. KEGG R00754; MetaNetX MNXR95725.
- H2O + NAD + Acetaldehyde => 2 H+ + NADH + Acetate in the cytosol. Acetaldehyde:NAD+ oxidoreductase (EC 1.2.1.3, 1.1.1.70), encoded by NC_019729_1_3263747_3262245 or NC_019729_1_6496397_6495135 or NC_019729_1_976207_977715. KEGG R00710; MetaNetX MNXR95749.
- 2 H+ + NADH + beta-Alanine <=> H2O + NAD + 3-Aminopropanal in the cytosol. 3-aminopropanal:NAD+ oxidoreductase (EC 1.2.1.3, 1.1.1.70), encoded by NC_019729_1_3263747_3262245 or NC_019729_1_6496397_6495135 or NC_019729_1_976207_977715. KEGG R00904; MetaNetX MNXR95748.
- NAD + Glycerol <=> H+ + NADH + D-Glyceraldehyde in the cytosol. Glycerol:NAD+ oxidoreductase (EC 1.1.1.1), encoded by NC_019729_1_6436876_6439458. KEGG R01036; MetaNetX MNXR95709.
- H2O + NAD + D-Glyceraldehyde => 2 H+ + NADH + Glycerate in the cytosol. D-Glyceraldehyde:NAD+ oxidoreductase (EC 1.2.1.3, 1.1.1.70), encoded by NC_019729_1_3263747_3262245 or NC_019729_1_6496397_6495135 or NC_019729_1_976207_977715. KEGG R01752; MetaNetX MNXR100310.
- H2O + NADP + 4-Aminobutanal => 2 H+ + NADPH + GABA in the cytosol. 4-Aminobutyraldehyde:NAD+ oxidoreductase (EC 1.2.1.3, 1.1.1.70), encoded by NC_019729_1_3263747_3262245 or NC_019729_1_6496397_6495135 or NC_019729_1_976207_977715. KEGG R01986; MetaNetX MNXR94991.
- NAD + Retinol <=> H+ + NADH + Retinal in the cytosol. Retinol:NAD+ oxidoreductase (EC 1.1.1.1), encoded by NC_019729_1_6436876_6439458. KEGG R02124; MetaNetX MNXR103439.
- H2O + O2 + Tryptamine => NH3 + H2O2 + Indoleacetaldehyde in the cytosol. Tryptamine:oxygen oxidoreductase(deaminating)(flavin-containing) (EC 1.4.3.4, 1.4.3.9), no gene assigned. KEGG R02173; MetaNetX MNXR104952.
- H2O + NAD + Indoleacetaldehyde <=> 2 H+ + NADH + Indoleacetate in the cytosol. Indole-3-acetaldehyde:NAD+ oxidoreductase (EC 1.2.1.3, 1.1.1.70), encoded by NC_019729_1_3263747_3262245 or NC_019729_1_6496397_6495135 or NC_019729_1_976207_977715. KEGG R02678; MetaNetX MNXR95744.
- UDPglucuronate + Estrone <=> UDP + Estrone glucuronide in the cytosol. UDPglucuronate beta-D-glucuronosyltransferase(acceptor-unspecific) (EC 2.4.1.17), encoded by NC_019729_1_7167928_7169202 or NC_019729_1_7169350_7170624. KEGG R02358; MetaNetX MNXR107460.
- H+ + NADH + Propanal <=> NAD + Optal in the cytosol. Propane-1,3-diol:NAD+ 1-oxidoreductase (EC 1.1.1.1), encoded by NC_019729_1_6436876_6439458. KEGG R02377; MetaNetX MNXR95727.
- H2O + O2 + Tyramine => NH3 + H2O2 + 4-Hydroxyphenylacetaldehyde in the cytosol. Tyramine:oxygen oxidoreductase(deaminating)(flavin-containing) (EC 1.4.3.4, 1.4.3.9), no gene assigned. KEGG R02382; MetaNetX MNXR104996.
- NAD + Tyrosol <=> H+ + NADH + 4-Hydroxyphenylacetaldehyde in the cytosol. 4-Hydroxyphenylethanol:NAD+ oxidoreductase (EC 1.1.1.1), encoded by NC_019729_1_6436876_6439458. KEGG R04304; MetaNetX MNXR108795.
- 2 H+ + 2 UDPglucuronate + Bilirubin => 2 UDP + Bilirubin-bisglucuronoside in the cytosol. UDPglucuronate beta-D-glucuronosyltransferase(acceptor-unspecific) (EC 2.4.1.17), encoded by NC_019729_1_7167928_7169202 or NC_019729_1_7169350_7170624. MetaNetX MNXR107483.
- UDPglucuronate + Androsterone <=> UDP + Androsterone glucuronide in the cytosol. UDPglucuronate beta-D-glucuronosyltransferase(acceptor-unspecific) (EC 2.4.1.17), encoded by NC_019729_1_7167928_7169202 or NC_019729_1_7169350_7170624. KEGG R02478; MetaNetX MNXR107535.
- UDPglucuronate + Testosterone <=> UDP + Testosterone glucuronide in the cytosol. 17beta-hydroxysteroid UDP-glucuronosyltransferase (EC 2.4.1.17), encoded by NC_019729_1_7167928_7169202 or NC_019729_1_7169350_7170624. KEGG R02502; MetaNetX MNXR107547.
- H2O + O2 + Aminoacetone => NH3 + H2O2 + 2-Oxopropanal in the cytosol. Aminoacetone:oxygen oxidoreductase(deaminating)(flavin-containing) (EC 1.4.3.4, 1.4.3.9), no gene assigned. KEGG R02529; MetaNetX MNXR95149.
- H2O + O2 + Arterenol => NH3 + H2O2 + 3,4-Dihydroxymandelaldehyde in the cytosol. 4-[(1R)-2-Amino-1-hydroxyethyl]-1,2-benzenediol:oxygen oxidoreductase(deaminating)(flavin-containing) (EC 1.4.3.4, 1.4.3.9), no gene assigned. KEGG R02532; MetaNetX MNXR94988.
- NAD + 3,4-Dihydroxyphenylethyleneglycol <=> H+ + NADH + 3,4-Dihydroxymandelaldehyde in the cytosol. 3,4-Dihydroxyphenylethyleneglycol:NAD+ oxidoreductase (EC 1.1.1.1), encoded by NC_019729_1_6436876_6439458. KEGG R04880; MetaNetX MNXR94833.
- H2O + NAD + 3,4-Dihydroxymandelaldehyde <=> 2 H+ + NADH + Dihydroxymandelic acid in the cytosol. 3,4-Dihydroxymandelaldehyde:NAD+ oxidoreductase (EC 1.2.1.3, 1.1.1.70), encoded by NC_019729_1_3263747_3262245 or NC_019729_1_6496397_6495135 or NC_019729_1_976207_977715. KEGG R04882; MetaNetX MNXR109188.
- H2O + NAD + 4-Aminobutanal => 2 H+ + NADH + GABA in the cytosol. 4-aminobutanal:NAD+ 1-oxidoreductase (EC 1.2.1.3, 1.1.1.70), encoded by NC_019729_1_3263747_3262245 or NC_019729_1_6496397_6495135 or NC_019729_1_976207_977715. KEGG R02549; MetaNetX MNXR95191.
- NAD + 2-phenylethanol <=> H+ + NADH + alpha-Tolualdehyde in the cytosol. Phenylethylalcohol:NAD+ oxidoreductase (EC 1.1.1.1), encoded by NC_019729_1_6436876_6439458. KEGG R02611; MetaNetX MNXR95722.
- H2O + O2 + Phenethylamine => NH3 + H2O2 + alpha-Tolualdehyde in the cytosol. Phenethylamine:oxygen oxidoreductase (deaminating) (EC 1.4.3.4, 1.4.3.9), no gene assigned. KEGG R02613; MetaNetX MNXR102461.
- H+ + UDPglucuronate + Tretin M => UDP + Retinoyl glucuronide in the cytosol. rxn02078 (EC 2.4.1.17), encoded by NC_019729_1_7167928_7169202 or NC_019729_1_7169350_7170624. KEGG R02902; MetaNetX MNXR107814.
- H2O + O2 + Serotonin => NH3 + H2O2 + 5-Hydroxyindoleacetaldehyde in the cytosol. 5-Hydroxytryptamine:oxygen oxidoreductase(deaminating)(flavin-containing) (EC 1.4.3.4, 1.4.3.9), no gene assigned. KEGG R02908; MetaNetX MNXR95082.
- H2O + NAD + 5-Hydroxyindoleacetaldehyde <=> 2 H+ + NADH + 5-Hydroxyindoleacetate in the cytosol. 5-Hydroxyindoleacetaldehyde:NAD+ oxidoreductase (EC 1.2.1.3, 1.1.1.70), encoded by NC_019729_1_3263747_3262245 or NC_019729_1_6496397_6495135 or NC_019729_1_976207_977715. KEGG R04903; MetaNetX MNXR109205.
- H2O + O2 + L-Adrenaline => H2O2 + 3,4-Dihydroxymandelaldehyde + Methanamine in the cytosol. 4-[(1R)-1-Hydroxy-2-(methylamino)ethyl]-1,2-benzenediol:oxygen oxidoreductase(deaminating)(flavin-containing) (EC 1.4.3.4, 1.4.3.9), no gene assigned. KEGG R02919; MetaNetX MNXR107825.
- H2O + NAD + 2-Propyn-1-al <=> 2 H+ + NADH + Propynoate in the cytosol. 2-Propyn-1-al:NAD+ oxidoreductase (EC 1.2.1.3, 1.1.1.70), encoded by NC_019729_1_3263747_3262245 or NC_019729_1_6496397_6495135 or NC_019729_1_976207_977715. KEGG R02940; MetaNetX MNXR107839.
- 2 H2O + NAD + Glucurone => 3 H+ + NADH + D-Glucarate in the cytosol. D-Glucuronolactone:NAD+ oxidoreductase (EC 1.2.1.3, 1.1.1.70), encoded by NC_019729_1_3263747_3262245 or NC_019729_1_6496397_6495135 or NC_019729_1_976207_977715. KEGG R02957; MetaNetX MNXR95753.
- UDPglucuronate + Estradiol <=> UDP + Estradiol-17beta 3-glucuronide in the cytosol. UDPglucuronate beta-D-glucuronosyltransferase(acceptor-unspecific) (EC 2.4.1.17), encoded by NC_019729_1_7167928_7169202 or NC_019729_1_7169350_7170624. KEGG R03091; MetaNetX MNXR107942.
- H2O + NAD + 4-Trimethylammoniobutanal <=> 2 H+ + NADH + gamma-butyrobetaine in the cytosol. 4-Trimethylammoniobutanal:NAD+ 1-oxidoreductase (EC 1.2.1.47), encoded by NC_019729_1_3263747_3262245 or NC_019729_1_6496397_6495135 or NC_019729_1_976207_977715. KEGG R03283; MetaNetX MNXR108074.
- H2O + NAD + 3-Oxo-2-methylpropanoate <=> 2 H+ + NADH + Methylmalonate in the cytosol. (S)-Methylmalonate semialdehyde:NAD+ oxidoreductase (EC 1.2.1.3, 1.1.1.70), encoded by NC_019729_1_3263747_3262245 or NC_019729_1_6496397_6495135 or NC_019729_1_976207_977715.
- H2O + O2 + N-Acetylputrescine => NH3 + H2O2 + N4-Acetylaminobutanal in the cytosol. N-Acetylputrescine:oxygen oxidoreductase(deaminating)(flavin-containing) (EC 1.4.3.4, 1.4.3.9), no gene assigned. KEGG R04025; MetaNetX MNXR95900.
- H2O + NAD + N4-Acetylaminobutanal <=> 2 H+ + NADH + 4-Acetamidobutanoate in the cytosol. N4-Acetylaminobutanal:NAD+ oxidoreductase (EC 1.2.1.3, 1.1.1.70), encoded by NC_019729_1_3263747_3262245 or NC_019729_1_6496397_6495135 or NC_019729_1_976207_977715. KEGG R05050; MetaNetX MNXR101805.
- H2O + NAD + Imidazole acetaldehyde <=> 2 H+ + NADH + 4-Imidazoleacetate in the cytosol. Imidazole acetaldehyde:NAD+ oxidoreductase (EC 1.2.1.3, 1.1.1.70), encoded by NC_019729_1_3263747_3262245 or NC_019729_1_6496397_6495135 or NC_019729_1_976207_977715. KEGG R04065; MetaNetX MNXR95745.
- H2O + O2 + Dopamine => NH3 + H2O2 + Protocatechuatealdehyde in the cytosol. 4-(2-Aminoethyl)-1,2-benzenediol:oxygen oxidoreductase(deaminating)(flavin-containing) (EC 1.4.3.4, 1.4.3.9), no gene assigned. KEGG R04300; MetaNetX MNXR94989.
- H2O + NAD + Protocatechuatealdehyde <=> 2 H+ + NADH + Homoprotocatechuate in the cytosol. 3,4-Dihydroxyphenylacetaldehyde:NAD+ oxidoreductase (EC 1.2.1.3, 1.1.1.70), encoded by NC_019729_1_3263756_3262269 or NC_019729_1_6496397_6495135 or NC_019729_1_976207_977715. KEGG R03300; MetaNetX MNXR94831.
- UDPglucuronate + Etiocholan-3alpha-ol-17-one <=> UDP + Etiocholan-3alpha-ol-17-one 3-glucuronide in the cytosol. UDPglucuronate beta-D-glucuronosyltransferase(acceptor-unspecific) (EC 2.4.1.17), encoded by NC_019729_1_7167928_7169202 or NC_019729_1_7169350_7170624. KEGG R04352; MetaNetX MNXR108834.
- UDPglucuronate + 2-Methoxyestrone <=> UDP + 2-Methoxyestrone 3-glucuronide in the cytosol. UDPglucuronate beta-D-glucuronosyltransferase(acceptor-unspecific) (EC 2.4.1.17), encoded by NC_019729_1_7167928_7169202 or NC_019729_1_7169350_7170624. KEGG R04353; MetaNetX MNXR108835.
- UDPglucuronate + 2-Methoxyestradiol-17beta <=> UDP + 2-Methoxy-estradiol-17beta 3-glucuronide in the cytosol. UDPglucuronate beta-D-glucuronosyltransferase(acceptor-unspecific) (EC 2.4.1.17), encoded by NC_019729_1_7167928_7169202 or NC_019729_1_7169350_7170624. KEGG R04354; MetaNetX MNXR108836.
- H2O + O2 + 3-Methylhistamine => NH3 + H2O2 + Methylimidazoleacetaldehyde in the cytosol. N-Methylhistamine:oxygen oxidoreductase (deaminating) (copper-containing) (EC 1.4.3.4, 1.4.3.9), no gene assigned. KEGG R04674; MetaNetX MNXR109037.
- UDPglucuronate + Estriol <=> UDP + 16-Glucuronide-estriol in the cytosol. UDPglucuronate beta-D-glucuronosyltransferase(acceptor-unspecific) (EC 2.4.1.17), encoded by NC_019729_1_7167928_7169202 or NC_019729_1_7169350_7170624. KEGG R04683; MetaNetX MNXR109043.
- NAD + 5beta-Cholestane-3alpha,7alpha,26-triol <=> H+ + NADH + 3alpha,7alpha-Dihydroxy-5beta-cholestan-26-al in the cytosol. rxn03282 (EC 1.1.1.1), encoded by NC_019729_1_6436876_6439458. KEGG R04805; MetaNetX MNXR109129.
- H2O + NAD + 3alpha,7alpha-Dihydroxy-5beta-cholestan-26-al <=> 2 H+ + NADH + 3alpha,7alpha-Dihydroxy-5beta-cholestanate in the cytosol. 3alpha,7alpha-Dihydroxy-5beta-cholestan-26-al:NAD+ oxidoreductase (EC 1.2.1.3, 1.1.1.70), encoded by NC_019729_1_3263747_3262245 or NC_019729_1_6496397_6495135 or NC_019729_1_976207_977715. KEGG R04506; MetaNetX MNXR108934.
- H2O + O2 + 3-Methoxytyramine => NH3 + H2O2 + 3-Methoxy-4-hydroxyphenylacetaldehyde in the cytosol. 3-Methoxytyramine:oxygen oxidoreductase (deaminating) (copper-containing) (EC 1.4.3.4, 1.4.3.9), no gene assigned. KEGG R04890; MetaNetX MNXR94931.
- H2O + O2 + L-Normetanephrine => NH3 + H2O2 + 3-Methoxy-4-hydroxyphenylglycolaldehyde in the cytosol. L-Normetanephrine:oxygen oxidoreductase (deaminating) (copper-containing) (EC 1.4.3.4, 1.4.3.9), no gene assigned. KEGG R04893; MetaNetX MNXR109198.
- H2O + NAD + 3-Methoxy-4-hydroxyphenylglycolaldehyde <=> 2 H+ + NADH + Vanillylmandelic acid in the cytosol. 3-Methoxy-4-hydroxyphenylglycolaldehyde:NAD+ oxidoreductase (EC 1.2.1.3, 1.1.1.70), encoded by NC_019729_1_3263747_3262245 or NC_019729_1_6496397_6495135 or NC_019729_1_976207_977715. KEGG R04891; MetaNetX MNXR109196.
- H2O + O2 + L-Metanephrine => H2O2 + Methanamine + 3-Methoxy-4-hydroxyphenylglycolaldehyde in the cytosol. L-Metanephrine:oxygen oxidoreductase (deaminating) (flavin-containing) (EC 1.4.3.4, 1.4.3.9), no gene assigned. KEGG R04894; MetaNetX MNXR109199.
- O2 + 3-Hydroxykynurenamine => NH3 + H2O2 + Quinoline-4,8-diol in the cytosol. 3-Hydroxykynurenamine:oxygen oxidoreductase(deaminating)(flavin-containing) (EC 1.4.3.4, 1.4.3.9), no gene assigned. KEGG R04907; MetaNetX MNXR94907.
- O2 + 5-Hydroxykynurenamine => NH3 + H2O2 + Quinoline-4,6-diol in the cytosol. 5-Hydroxykynurenamine:oxygen oxidoreductase(deaminating)(flavin-containing) (EC 1.4.3.4, 1.4.3.9), no gene assigned.
- H2O + NAD + 2-Chloroethanal <=> 2 H+ + NADH + Chloroacetic acid in the cytosol. Chloroacetaldehyde:NAD+ oxidoreductase (EC 1.2.1.3, 1.1.1.70), encoded by NC_019729_1_3263747_3262245 or NC_019729_1_6496397_6495135 or NC_019729_1_976207_977715. KEGG R05286; MetaNetX MNXR109457.
- NAD + Isoamyl alcohol <=> H+ + NADH + 3-Methylbutanal in the cytosol. 3-Methylbutanol:NAD(P) oxidoreductase (EC 1.1.1.1), encoded by NC_019729_1_6436876_6439458. MetaNetX MNXR95720.
- H2O + NAD + Perillaldehyde <=> 2 H+ + NADH + Perillic acid in the cytosol. Aldehyde:NAD+ oxidoreductase (EC 1.2.1.3, 1.1.1.70), encoded by NC_019729_1_3263747_3262245 or NC_019729_1_6496397_6495135 or NC_019729_1_976207_977715. KEGG R06366; MetaNetX MNXR110183.
- NAD + 1-Naphthalenemethanol <=> H+ + NADH + 1-Naphthaldehyde in the cytosol. 1-hydroxymethylnaphthalene:NAD+ oxidoreductase (EC 1.1.1.1), encoded by NC_019729_1_6436876_6439458. KEGG R06917; MetaNetX MNXR110642.
- NAD + (2-Naphthyl)methanol <=> H+ + NADH + 2-Naphthaldehyde in the cytosol. (2-naphthyl)methanol:NAD+ oxidoreductase (EC 1.1.1.1), encoded by NC_019729_1_6436876_6439458. KEGG R06927; MetaNetX MNXR110652.
- H+ + NADH + Chloral hydrate => H2O + NAD + Trichloroethanol in the cytosol. Trichloroethanol:NAD+ oxidoreductase (EC 1.1.1.1), encoded by NC_019729_1_6436876_6439458. KEGG R07105; MetaNetX MNXR110813.
- UDPglucuronate + Trichloroethanol <=> UDP + Urochloralic acid in the cytosol. UDP-glucuronate beta-D-glucuronosyltransferase (EC 2.4.1.17), encoded by NC_019729_1_7167928_7169202 or NC_019729_1_7169350_7170624. KEGG R07106; MetaNetX MNXR110814.
- 3-phosphoadenylylsulfate + Phenol => H+ + Adenosine 3-5-bisphosphate + Arylsulfate in the cytosol. 3'-Phosphoadenylylsulfate:phenol sulfotransferase (EC 2.8.2.1), no gene assigned. KEGG R01242; MetaNetX MNXR106881.
- H2O + NAD + octanal <=> 2 H+ + NADH + octanoate in the cytosol. 1-octanal dehydrogenase (NAD+) (EC 1.2.1.3, 1.1.1.70), encoded by NC_019729_1_3263747_3262245 or NC_019729_1_6496397_6495135 or NC_019729_1_976207_977715. MetaNetX MNXR95760.
- H2O + NAD + 1-Octanal <=> 2 H+ + NADH + octanoate in the cytosol. fatty aldehyde dehydrogenase (EC 1.2.1.3, 1.1.1.70), encoded by NC_019729_1_3263747_3262245 or NC_019729_1_6496397_6495135 or NC_019729_1_976207_977715.
- UDPglucuronate + SN-38 <=> UDP + SN-38G in the cytosol. rxn11787 (EC 2.4.1.17), encoded by NC_019729_1_7167928_7169202 or NC_019729_1_7169350_7170624. KEGG R08259; MetaNetX MNXR111814.
- UDPglucuronate + Codeine <=> UDP + Codeine-6-glucuronide in the cytosol. rxn11789 (EC 2.4.1.17), encoded by NC_019729_1_7167928_7169202 or NC_019729_1_7169350_7170624. KEGG R08261; MetaNetX MNXR111816.
- UDPglucuronate + Morphine <=> UDP + Morphine-3-glucuronide in the cytosol. rxn11790 (EC 2.4.1.17), encoded by NC_019729_1_7167928_7169202 or NC_019729_1_7169350_7170624. KEGG R08262; MetaNetX MNXR111817.
- UDPglucuronate + Morphine <=> UDP + Morphine-6-glucuronide in the cytosol. rxn11791 (EC 2.4.1.17), encoded by NC_019729_1_7167928_7169202 or NC_019729_1_7169350_7170624. KEGG R08263; MetaNetX MNXR111818.
- H+ + NADH + Aldophosphamide <=> NAD + Alcophosphamide in the cytosol. alcophosphamide:NAD+ oxidoreductase (EC 1.1.1.1), encoded by NC_019729_1_6436876_6439458. KEGG R08281; MetaNetX MNXR111836.
- NAD + 2-Phenyl-1,3-propanediol monocarbamate <=> H+ + NADH + 3-Carbamoyl-2-phenylpropionaldehyde in the cytosol. 2-phenyl-1,3-propanediol monocarbamate:NAD+ oxidoreductase (EC 1.1.1.1), encoded by NC_019729_1_6436876_6439458. KEGG R08306; MetaNetX MNXR111858.
- NAD + 4-Hydroxy-5-phenyltetrahydro-1,3-oxazin-2-one <=> H+ + NADH + 5-Phenyl-1,3-oxazinane-2,4-dione in the cytosol. 4-hydroxy-5-phenyltetrahydro-1,3-oxazin-2-one:NAD+ oxidoreductase (EC 1.1.1.1), encoded by NC_019729_1_6436876_6439458. KEGG R08310; MetaNetX MNXR111862.
- H2O + O2 + Didemethylcitalopram => NH3 + H2O2 + Citalopram aldehyde in the cytosol. didemethylcitalopram:oxygen oxidoreductase(deaminating)(flavin-containing) (EC 1.4.3.4, 1.4.3.9), no gene assigned. KEGG R08348; MetaNetX MNXR97217.
- H2O + O2 + Citalopram => H2O2 + Citalopram aldehyde + (CH3)2NH in the cytosol. Citalopram:oxygen oxidoreductase(deaminating)(flavin-containing) (EC 1.4.3.4, 1.4.3.9), no gene assigned. KEGG R08346; MetaNetX MNXR111897.
- H2O + O2 + Demethylcitalopram => H2O2 + Methanamine + Citalopram aldehyde in the cytosol. Demethylcitalopram:oxygen oxidoreductase(deaminating)(flavin-containing) (EC 1.4.3.4, 1.4.3.9), no gene assigned. KEGG R08347; MetaNetX MNXR111898.
- UDPglucuronate + ROH <=> UDP + Glucuronide in the cytosol. UDPglucuronate beta-D-glucuronosyltransferase (acceptor-unspecific) (EC 2.4.1.17), encoded by NC_019729_1_7167928_7169202 or NC_019729_1_7169350_7170624. KEGG R01383; MetaNetX MNXR106962.
- NAD + trans-3-Chloro-2-propene-1-ol <=> H+ + NADH + 3-Chloroallyl aldehyde in the cytosol. trans-3-Chloro-2-propene-1-ol:NAD+ oxidoreductase (EC 1.1.1.1), encoded by NC_019729_1_6436876_6439458. KEGG R05233; MetaNetX MNXR109409.
- NAD + cis-3-Chloro-2-propene-1-ol <=> H+ + NADH + cis-3-Chloroallyl aldehyde in the cytosol. cis-3-Chloro-2-propene-1-ol:NAD+ oxidoreductase (EC 1.1.1.1), encoded by NC_019729_1_6436876_6439458. KEGG R05234; MetaNetX MNXR109410.
- H2O + UDPglucuronate => UDP + Glucuronate in the cytosol. UDP-glucuronate glucuronohydrolase (EC 2.4.1.17), encoded by NC_019729_1_7167928_7169202 or NC_019729_1_7169350_7170624. KEGG R08615; MetaNetX MNXR105069.
- H2O + UDPglucuronate => UDP + beta-D-Glucuronic acid in the cytosol. UDP-glucuronate glucuronohydrolase (EC 2.4.1.17), encoded by NC_019729_1_7167928_7169202 or NC_019729_1_7169350_7170624.
- UDPglucuronate + 4-(Methylnitrosamino)-1-(3-pyridyl)-1-butanol <=> UDP + 4-(Methylnitrosamino)-1-(3-pyridyl)-1-butanol glucuronide in the cytosol. R09426 (EC 2.4.1.17), encoded by NC_019729_1_7167928_7169202 or NC_019729_1_7169350_7170624.
- H+ + UDPglucuronate + 4-(Methylnitrosamino)-1-(3-pyridyl)-1-butanol <=> UDP + NNAL-N-glucuronide in the cytosol. R09427 (EC 2.4.1.17), encoded by NC_019729_1_7167928_7169202 or NC_019729_1_7169350_7170624.
- H2O + NAD + 3-Butyn-1-al <=> 2 H+ + NADH + 3-Butynoate in the cytosol. 3-Butyn-1-al:NAD+ oxidoreductase (EC 1.2.1.3, 1.1.1.70), encoded by NC_019729_1_3263747_3262245 or NC_019729_1_6496397_6495135 or NC_019729_1_976207_977715.

Genes: NC_019729_1_3263747_3262245, NC_019729_1_6496397_6495135, NC_019729_1_976207_977715, NC_019729_1_6436876_6439458, NC_019729_1_7167928_7169202, NC_019729_1_7169350_7170624, NC_019729_1_3263756_3262269

Subsystem: serotonin degradation